2702.164 (emmamglass/bacterialvaginosis_interactions): Pyruvate metabolism
Organism: Gardnerella vaginalis
4 reactions and 4 genes.
The model file names no subsystems; reactions are grouped by the subsystem or pathway that their identifiers have in BiGG, VMH, KEGG or MetaCyc, so a group may be only a fragment of its pathway.
The model names genes by KEGG entries, such as gvg:HMPREF0421_20976. These are probably homologs, not this organism's own genes.

1. NTP:pyruvate O2-phosphotransferase, EC 2.7.1.40
   NTP + Pyruvate ⇌ NDP + Phosphoenolpyruvate + H+  (cytosol)
   Genes: gvg:HMPREF0421_20976

2. Phosphoenolpyruvate Carboxylase, EC 4.1.1.31
   H2O + CO2 + Phosphoenolpyruvate ⇌ Phosphate + Oxaloacetate + H+  (cytosol)
   Genes: gvh:HMPREF9231_0029

3. Glyoxalase Ii, EC 3.1.2.6
   (R)-S-Lactoylglutathione + H2O ⇌ GSH + D-Lactate + H+  (cytosol)
   Genes: ptt:VY86_02615

4. Pyruvate Formate Lyase, EC 2.3.1.54
   CoA + Pyruvate ⇌ Acetyl-CoA + Formate  (cytosol)
   Genes: gvg:HMPREF0421_20633

Genes: gvg:HMPREF0421_20976, ptt:VY86_02615, gvg:HMPREF0421_20633, gvh:HMPREF9231_0029